One subsystem of AGORA2 Escherichia coli 201600 1, a genome-scale metabolic model of Escherichia coli 201600 1, version 2.01: 8 reactions and 17 genes.

- 4-Aminobutanal + H2O + NAD+ → 4-Aminobutanoate + 2 H+ + NADH in the cytosol. Aminobutyraldehyde Dehydrogenase (EC 1.2.1.-, 1.2.1.19, 1.2.1.3), encoded by (WP_000115937.1 or WP_000183978.1 or WP_000153502.1) or EC2016001_RS10325 or (WP_000799956.1 or EC2016001_RS21590) or EC2016001_RS10160. Rhea 19108; KEGG R02549; MetaNetX MNXR95191.
- 4-Aminobutanal + H2O + NADP+ ⇌ 4-Aminobutanoate + 2 H+ + NADPH in the cytosol. 4-Aminobutyraldehyde:nad[c]+ oxidoreductase (EC 1.2.1.3), encoded by WP_000183978.1 or WP_000153502.1 or WP_000115937.1. MetaNetX MNXR14923.
- L-aspartate + H+ → beta-alanine + CO2 in the cytosol. Aspartate 1-Decarboxylase (EC 4.1.1.11, 4.1.1.15), encoded by 1116129.3.547.peg. Rhea 19500; KEGG R00489; MetaNetX MNXR96077.
- Anserine + H2O ⇌ 3-Methylhistidine + beta-alanine in the cytosol. beta-Alanyl-N(pai)-methyl-L-histidine hydrolase, encoded by WP_000444554.1.
- beta-Alanopine + H2O + NAD+ ⇌ beta-alanine + H+ + NADH + Pyruvate in the cytosol. N-(D-1-carboxyethyl)-beta-alanine:NAD+ oxidoreductase(beta-alanine-forming), encoded by WP_000624375.1 or EC2016001_RS02320 or EC2016001_RS23220.
- H2O + N-Acetyl-beta-alanine ⇌ Acetate + beta-alanine in the cytosol. N-Acetyl-beta-alanine amidohydrolase, encoded by WP_001460079.1 or WP_000271174.1 or EC2016001_RS05560.
- beta-Alanyl-CoA ⇌ H+ + Ammonium + acryloyl-CoA(4-) in the cytosol. beta-Alanyl-CoA cmmonia-lyase, encoded by EC2016001_RS24665 or WP_001230087.1.
- beta-Aminopropion aldehyde + H2O + NAD+ → beta-alanine + 2 H+ + NADH in the cytosol. Beta-Aminopropion Aldehyde:NAD+ Oxidoreductase, encoded by (WP_000183978.1 or WP_000153502.1 or WP_000115937.1) or EC2016001_RS10160. MetaNetX MNXR95891.

Subsystem: Beta-alanine metabolism